# Amino Sugar and Nucleotide Sugar Metabolism II (SMP0436977)

Organism: Vibrio parahaemolyticus RIMD 2210633
Category: Metabolite Pathway / Metabolic
Propagated by homology from SMP0000906

## Description
The synthesis of amino sugars and nucleotide sugars starts with the phosphorylation of N-Acetylmuramic acid (MurNac) through its transport from the periplasmic space to the cytoplasm. Once in the cytoplasm, MurNac and water undergo a reversible reaction through a N-acetylmuramic acid 6-phosphate etherase, producing a D-lactic acid and N-Acetyl-D-Glucosamine 6-phosphate. This latter compound can also be introduced into the cytoplasm through a phosphorylating PTS permase in the inner membrane that allows for the transport of N-Acetyl-D-glucosamine from the periplasmic space. N-Acetyl-D-Glucosamine 6-phosphate can also be obtained from chitin dependent reactions. Chitin is hydrated through a bifunctional chitinase to produce chitobiose. This in turn gets hydrated by a beta-hexosaminidase to produce N-acetyl-D-glucosamine. The latter undergoes an atp dependent phosphorylation leading to the production of N-Acetyl-D-Glucosamine 6-phosphate. N-Acetyl-D-Glucosamine 6-phosphate is then be deacetylated in order to produce Glucosamine 6-phosphate through a N-acetylglucosamine-6-phosphate deacetylase. This compound can either be isomerized or deaminated into Beta-D-fructofuranose 6-phosphate through a glucosamine-fructose-6-phosphate aminotransferase and a glucosamine-6-phosphate deaminase respectively. Glucosamine 6-phosphate undergoes a reversible reaction to glucosamine 1 phosphate through a phosphoglucosamine mutase. This compound is then acetylated through a bifunctional protein glmU to produce a N-Acetyl glucosamine 1-phosphate. N-Acetyl glucosamine 1-phosphate enters the nucleotide sugar synthesis by reacting with UTP and hydrogen ion through a bifunctional protein glmU releasing pyrophosphate and a Uridine diphosphate-N-acetylglucosamine.This compound can either be isomerized into a UDP-N-acetyl-D-mannosamine or undergo a reaction with phosphoenolpyruvic acid through UDP-N-acetylglucosamine 1-carboxyvinyltransferase releasing a phosphate and a UDP-N-Acetyl-alpha-D-glucosamine-enolpyruvate. UDP-N-acetyl-D-mannosamine undergoes a NAD dependent dehydrogenation through a UDP-N-acetyl-D-mannosamine dehydrogenase, releasing NADH, a hydrogen ion and a UDP-N-Acetyl-alpha-D-mannosaminuronate, This compound is then used in the production of enterobacterial common antigens. UDP-N-Acetyl-alpha-D-glucosamine-enolpyruvate is reduced through a NADPH dependent UDP-N-acetylenolpyruvoylglucosamine reductase, releasing a NADP and a UDP-N-acetyl-alpha-D-muramate. This compound is involved in the D-glutamine and D-glutamate metabolism.